# Fructose and mannose metabolism - Clostridium sp. SY8519
KEGG pathway cls00051
Organism: Clostridium sp. SY8519 (Prokaryotes > Bacteria > Clostridia > Clostridium)
The steps and any description are KEGG's general ones. This genome's genes are matched to them by orthology.
Only part of this genome's gene assignments is listed here.
Class: Metabolism > Carbohydrate metabolism

[Reactions]
- D-Fructose => D-Fructose 6-phosphate. ATP + D-Fructose <=> ADP + D-Fructose 6-phosphate (R00760, EC 2.7.1.4). Catalysed by fructokinase: CXIVA_13610.
- D-Fructose 6-phosphate => D-Fructose 1,6-bisphosphate. ATP + D-Fructose 6-phosphate <=> ADP + D-Fructose 1,6-bisphosphate (R00756, EC 2.7.1.11). Catalysed by 6-phosphofructokinase 1: CXIVA_05280.
- D-Fructose 1,6-bisphosphate => D-Fructose 6-phosphate. D-Fructose 1,6-bisphosphate + H2O <=> D-Fructose 6-phosphate + Orthophosphate (R00762, EC 3.1.3.11). Catalysed by fructose-1,6-bisphosphatase III: CXIVA_05500.
- D-Fructose 1,6-bisphosphate <=> D-Glyceraldehyde 3-phosphate. D-Fructose 1,6-bisphosphate <=> Glycerone phosphate + D-Glyceraldehyde 3-phosphate (R01068, EC 4.1.2.13). Catalysed by fructose-bisphosphate aldolase, class II: Fba (CXIVA_15500), Fba (CXIVA_15920).
- D-Glyceraldehyde 3-phosphate <=> Glycerone phosphate (R01015, EC 5.3.1.1). Catalysed by triosephosphate isomerase (TIM): CXIVA_24940.
- D-Fructose 1-phosphate <=> Glycerone phosphate + D-Glyceraldehyde (R02568, EC 4.1.2.13). Catalysed by fructose-bisphosphate aldolase, class II: Fba.
- D-Fructose 1-phosphate => D-Fructose 1,6-bisphosphate. ATP + D-Fructose 1-phosphate <=> ADP + D-Fructose 1,6-bisphosphate (R13203, EC 2.7.1.56). Catalysed by 1-phosphofructokinase: FruK (CXIVA_17730).
- D-Fructose => D-Fructose 1-phosphate. Protein N(pi)-phospho-L-histidine + D-Fructose <=> Protein histidine + D-Fructose 1-phosphate (R03232, EC 2.7.1.202). Catalysed by fructose PTS system EIIBC or EIIC component: FruA (CXIVA_17740).
- D-Sorbitol <=> D-Fructose. D-Sorbitol + NAD+ <=> D-Fructose + NADH + H+ (R00875, EC 1.1.1.14). Catalysed by L-iditol 2-dehydrogenase: Tdh (CXIVA_05990), CXIVA_15960.
- L-Fuculose 1-phosphate => (S)-Lactaldehyde + Glycerone phosphate. L-Fuculose 1-phosphate <=> Glycerone phosphate + (S)-Lactaldehyde (R02262, EC 4.1.2.17). Catalysed by L-fuculose-phosphate aldolase: CXIVA_17380.
- D-Allose 6-phosphate <=> D-Allulose 6-phosphate (R09030, EC 5.3.1.6). Catalysed by ribose 5-phosphate isomerase B: CXIVA_25010.
